model_Tgondii_sampler (BioSystemsUM/merlinv4_paper): Thiamine metabolism
Organism: Toxoplasma gondii ME49
6 reactions and 24 genes.

1. [Enzyme]-cysteine + L-Cysteine <=> [Enzyme]-S-sulfanylcysteine + L-Alanine (R07460__in), EC 2.8.1.7
   L-Cysteine + [Enzyme]-cysteine <=> L-Alanine + [Enzyme]-S-sulfanylcysteine  (inside)
   Genes: TGME49_211090 or TGME49_216170 or TGME49_328400 or TGME49_300120
   KEGG R07460

2. Pyruvate + D-Glyceraldehyde 3-phosphate <=> 1-Deoxy-D-xylulose 5-phosphate + CO2 (R05636__in), EC 2.2.1.7
   Pyruvate + D-Glyceraldehyde 3-phosphate <=> 1-Deoxy-D-xylulose 5-phosphate + CO2  (inside)
   Genes: TGME49_208820
   KEGG R05636

3. ATP + Thiamine <=> AMP + Thiamin diphosphate (R00619__in), EC 2.7.6.2
   ATP + Thiamine <=> AMP + Thiamin diphosphate  (inside)
   Genes: TGME49_215250
   KEGG R00619

4. Thiamin diphosphate + ADP <=> Thiamin triphosphate + AMP (R11319__in), EC 2.7.4.3
   Thiamin diphosphate + ADP <=> Thiamin triphosphate + AMP  (inside)
   Genes: TGME49_281970 or TGME49_288320 or TGME49_233400 or TGME49_307603 or TGME49_230460 or TGME49_258640 or TGME49_224900 or TGME49_269050
   KEGG R11319

5. Thiamin diphosphate + H2O <=> Thiamin monophosphate + Orthophosphate (R00615__in), EC 3.6.1.15
   H2O + Thiamin diphosphate <=> Thiamin monophosphate + Orthophosphate  (inside)
   Genes: TGME49_277720 or TGME49_225290 or TGME49_277270 or TGME49_277240 or TGME49_278882
   KEGG R00615

6. Thiamin monophosphate + H2O <=> Thiamine + Orthophosphate (R02135__in), EC 3.1.3.100, 3.1.3.1, 3.1.3.2
   H2O + Thiamin monophosphate <=> Thiamine + Orthophosphate  (inside)
   Genes: TGME49_228160 or TGME49_265830 or GAP50 [TGME49_219320] or TGME49_297650 or IMC2A [TGME49_228170]
   KEGG R02135